Glutamine, Glutamate, Aspartate and Asparagine Biosynthesis in Streptococcus pyogenes MGAS6180
Subsystem of Streptococcus pyogenes MGAS6180 SEED model (ModelSEED/ProjectNotebooks), a genome-scale metabolic model of Streptococcus pyogenes MGAS6180. It holds 5 reactions and 6 genes.

1. L-Asparagine amidohydrolase (rxn00342), EC 3.5.1.1
   H2O + L-Asparagine → NH3 + L-Aspartate  (cytosol)
   Genes: peg.1886

2. L-Aspartate:ammonia ligase (AMP-forming) (rxn00340), EC 6.3.1.1
   ATP + NH3 + L-Aspartate → PPi + AMP + L-Asparagine  (cytosol)
   Genes: peg.1588

3. L-Aspartate:2-oxoglutarate aminotransferase (rxn00260), EC 2.6.1.1
   2-Oxoglutarate + L-Aspartate ⇌ L-Glutamate + Oxaloacetate  (cytosol)
   Genes: (peg.1883) or (peg.855)

4. L-Glutamate:ammonia ligase (ADP-forming) (rxn00187), EC 6.3.1.2
   ATP + NH3 + L-Glutamate → ADP + Phosphate + L-Glutamine + H+  (cytosol)
   Genes: peg.100

5. L-Glutamate racemase (rxn00193), EC 5.1.1.3
   L-Glutamate ⇌ D-Glutamate  (cytosol)
   Genes: peg.435